One subsystem of 33039.31 (emmamglass/ProbioticsAndWomensHealth), a genome-scale metabolic model of Mediterraneibacter torques: 14 reactions and 14 genes.
The model file names no subsystems; reactions are grouped by the subsystem or pathway that their identifiers have in BiGG, VMH, KEGG or MetaCyc, so a group may be only a fragment of its pathway.
The model names genes by KEGG entries, such as rum:CK1_06990. These are probably homologs, not this organism's own genes.

- 5-Formyltetrahydrofolate + ATP -> 5-10-Methenyltetrahydrofolate + ADP + Phosphate in the cytosol. 5-Formyltetrahydrofolate Cyclo-Ligase (EC 6.3.3.2), encoded by rum:CK1_06990 or rgn:RGna_02915.
- 2 H+ + Tetrahydrofolate + N-Formyl-GAR <-> H2O + 5-10-Methenyltetrahydrofolate + GAR in the cytosol. N2-Formyl-N1-(5-phospho-D-ribosyl)glycinamide formyltransferase (EC 2.1.2.2), encoded by rgn:RGna_07705.
- H+ + 10-Formyltetrahydrofolate <-> H2O + 5-10-Methenyltetrahydrofolate in the cytosol. Methenyltetrahydrofolate Cyclohydrolase (EC 3.5.4.9), encoded by rto:RTO_21810.
- NADPH + 5-10-Methenyltetrahydrofolate <-> NADP + 5-10-Methylenetetrahydrofolate in the cytosol. Methylenetetrahydrofolate Dehydrogenase (Nadp+) (EC 1.5.1.5), encoded by rto:RTO_21810.
- NADH + H+ + 5-10-Methylenetetrahydrofolate <-> NAD + 5-Methyltetrahydrofolate in the cytosol. 5-Methyltetrahydrofolate:Nad+ Oxidoreductase (EC 1.5.1.20), encoded by bbar:RHAL1_02630 or rto:RTO_19830.
- NADPH + H+ + 5-10-Methylenetetrahydrofolate <-> NADP + 5-Methyltetrahydrofolate in the cytosol. 5,10-methylenetetrahydrofolate reductase (FADH)-(NADP) (EC 1.5.1.20), encoded by bbar:RHAL1_02630 or rto:RTO_19830.
- 10-Formyltetrahydrofolate + L-Methionyl-tRNA <-> N-Formylmethionyl-tRNA + H+ + Tetrahydrofolate in the cytosol. 10-Formyltetrahydrofolate:L-methionyl-tRNA N-formyltransferase (EC 2.1.2.9), encoded by rto:RTO_10700 or srg:XF24_00311 or eat:EAT1b_2867.
- Folate + 2 NADPH + 2 H+ <-> 2 NADP + Tetrahydrofolate in the cytosol. 5,6,7,8-Tetrahydrofolate:Nadp+ Oxidoreductase (EC 1.5.1.3), encoded by dat:HRM2_08780 or aarg:Aargi30884_28250 or rto:RTO_24020.
- NADP + Tetrahydrofolate <-> NADPH + H+ + Dihydrofolate in the cytosol. 5,6,7,8-tetrahydrofolate:NADP+ oxidoreductase (EC 1.5.1.3), encoded by dat:HRM2_08780 or aarg:Aargi30884_28250 or rto:RTO_24020.
- NAD + Dihydrofolate <-> NADH + H+ + Folate in the cytosol. Dihydrofolate:NAD+ oxidoreductase (EC 1.5.1.3), encoded by dat:HRM2_08780 or aarg:Aargi30884_28250 or rto:RTO_24020.
- 2 NAD + Tetrahydrofolate <-> 2 NADH + 2 H+ + Folate in the cytosol. 5,6,7,8-Tetrahydrofolate:NAD+ oxidoreductase (EC 1.5.1.3), encoded by dat:HRM2_08780 or aarg:Aargi30884_28250 or rto:RTO_24020.
- NADP + Dihydrofolate <-> NADPH + H+ + Folate in the cytosol. Dihydrofolate:NADP+ oxidoreductase (EC 1.5.1.3), encoded by dat:HRM2_08780 or aarg:Aargi30884_28250 or rto:RTO_24020.
- NADH + H+ + Dihydrofolate <-> NAD + Tetrahydrofolate in the cytosol. 5,6,7,8-Tetrahydrofolate:NAD+ oxidoreductase (EC 1.5.1.3), encoded by dat:HRM2_08780 or aarg:Aargi30884_28250 or rto:RTO_24020.
- ATP + Formate + Tetrahydrofolate <-> ADP + Phosphate + 10-Formyltetrahydrofolate in the cytosol. Formate--Tetrahydrofolate Ligase (EC 6.3.4.3), encoded by rto:RTO_21820 or asac:ATHSA_0965.

Subsystem: One carbon pool by folate